Glutathione metabolism - Wolbachia endosymbiont of Ceratosolen solmsi
KEGG pathway weno00480
Organism: Wolbachia endosymbiont of Ceratosolen solmsi (Prokaryotes > Bacteria > Alphaproteobacteria > Wolbachia)
Derived from the reference map by orthology, which does not show that the pathway is active here.
Only part of this genome's gene assignments is listed here.
Class: Metabolism > Metabolism of other amino acids

## Glutathione biosynthesis, glutamate => glutathione (module M00118, complete in this genome)
Step 1: L-Glutamate => gamma-L-Glutamyl-L-cysteine. ATP + L-Glutamate + L-Cysteine <=> ADP + Orthophosphate + gamma-L-Glutamyl-L-cysteine (R00894, EC 6.3.2.2). Catalysed by glutamate---cysteine ligase: gshA (HUB95_00945).
Step 2: gamma-L-Glutamyl-L-cysteine => Glutathione. ATP + gamma-L-Glutamyl-L-cysteine + Glycine <=> ADP + Orthophosphate + Glutathione (R00497, EC 6.3.2.3). Catalysed by glutathione synthase: gshB (HUB95_04310).

## Further reactions
- NADP+ => NADPH. Isocitrate + NADP+ <=> 2-Oxoglutarate + CO2 + NADPH + H+ (R00267, EC 1.1.1.42). Catalysed by isocitrate dehydrogenase: icd (HUB95_01830).

## Modules complete in this genome
- Glutathione biosynthesis, glutamate => glutathione (M00118)
